Biosynthesis of amino acids - Schistosoma haematobium (urinary blood fluke)
KEGG pathway shx01230
Organism: Schistosoma haematobium (urinary blood fluke) (Eukaryotes > Animals > other Protostomes > Flatworms)
The steps and any description are KEGG's general ones. This genome's genes are matched to them by orthology.
Class: Pathway map

## Citrate cycle, first carbon oxidation, oxaloacetate => 2-oxoglutarate (module M00010, complete in this genome)
1. Oxaloacetate + Acetyl-CoA => Citrate. Citrate + CoA <=> Acetyl-CoA + H2O + Oxaloacetate (R00351, EC 2.3.3.1). Catalysed by citrate synthase: MS3_00004863.
2. Citrate => Isocitrate. Citrate <=> cis-Aconitate + H2O (R01325, EC 4.2.1.3). Catalysed by aconitate hydratase: ACO2_1 (MS3_00008550). Then: Isocitrate <=> cis-Aconitate + H2O (R01900, EC 4.2.1.3). Catalysed by aconitate hydratase: ACO2_1. Alternatively: Citrate <=> Isocitrate (R01324, EC 4.2.1.3). Catalysed by aconitate hydratase: ACO2_1.
3. Isocitrate => 2-Oxoglutarate. Isocitrate + NAD+ <=> 2-Oxoglutarate + CO2 + NADH + H+ (R00709, EC 1.1.1.41). Catalysed by isocitrate dehydrogenase (NAD+): IDH3G_1 (MS3_00001609), IDH3B (MS3_00005125), IDH3A_1 (MS3_00011183).

## Proline biosynthesis, glutamate => proline (module M00015, complete in this genome)
1. L-Glutamate => L-Glutamyl 5-phosphate. ATP + L-Glutamate <=> ADP + L-Glutamyl 5-phosphate (R00239, EC 2.7.2.11). Catalysed by delta-1-pyrroline-5-carboxylate synthetase: MS3_00007390.
2. L-Glutamyl 5-phosphate => L-Glutamate 5-semialdehyde. L-Glutamate 5-semialdehyde + Orthophosphate + NADP+ <=> L-Glutamyl 5-phosphate + NADPH + H+ (R03313, EC 1.2.1.41). Catalysed by delta-1-pyrroline-5-carboxylate synthetase: MS3_00007390.
3. L-Glutamate 5-semialdehyde => (S)-1-Pyrroline-5-carboxylate. L-Glutamate 5-semialdehyde <=> (S)-1-Pyrroline-5-carboxylate + H2O (R03314). Non-enzymatic.
4. (S)-1-Pyrroline-5-carboxylate => L-Proline. L-Proline + NADP+ <=> (S)-1-Pyrroline-5-carboxylate + NADPH + H+ (R01251, EC 1.5.1.2). Catalysed by pyrroline-5-carboxylate reductase: PROC1_1 (MS3_00001961).

## Cysteine biosynthesis, homocysteine + serine => cysteine (module M00338, complete in this genome)
1. L-Serine + L-Homocysteine => L-Cystathionine. L-Serine + L-Homocysteine <=> L-Cystathionine + H2O (R01290, EC 4.2.1.22). Catalysed by cystathionine beta-synthase: MS3_00010237.
2. L-Cystathionine => L-Cysteine. L-Cystathionine + H2O <=> L-Cysteine + Ammonia + 2-Oxobutanoate (R01001, EC 4.4.1.1). Catalysed by cystathionine gamma-lyase: MS3_00001714.

## Glycolysis, core module involving three-carbon compounds (module M00002, partly present)
1. Glycerone phosphate <=> D-Glyceraldehyde 3-phosphate. Reaction R01015. No gene is listed for this step.
2. D-Glyceraldehyde 3-phosphate <=> 3-Phospho-D-glyceroyl phosphate. D-Glyceraldehyde 3-phosphate + Orthophosphate + NAD+ <=> 3-Phospho-D-glyceroyl phosphate + NADH + H+ (R01061, EC 1.2.1.12). Catalysed by glyceraldehyde 3-phosphate dehydrogenase (phosphorylating): GAPDH2_1 (MS3_00009816).
3. 3-Phospho-D-glyceroyl phosphate <=> 3-Phospho-D-glycerate. ATP + 3-Phospho-D-glycerate <=> ADP + 3-Phospho-D-glyceroyl phosphate (R01512, EC 2.7.2.3). Catalysed by phosphoglycerate kinase: PGK1_1 (MS3_00005490).
4. 3-Phospho-D-glycerate <=> 2-Phospho-D-glycerate. 2-Phospho-D-glycerate <=> 3-Phospho-D-glycerate (R01518, EC 5.4.2.11). Catalysed by 2,3-bisphosphoglycerate-dependent phosphoglycerate mutase: PGAM2 (MS3_00007505).
5. 2-Phospho-D-glycerate <=> Phosphoenolpyruvate. 2-Phospho-D-glycerate <=> Phosphoenolpyruvate + H2O (R00658, EC 4.2.1.11). Catalysed by enolase 4: ENO4 (MS3_00009336).
6. Phosphoenolpyruvate => Pyruvate. Reaction R00200. No gene is listed for this step.

## Pentose phosphate pathway, non-oxidative phase, fructose-6P => ribose-5P (module M00007, partly present)
1. D-Fructose 6-phosphate + D-Glyceraldehyde 3-phosphate <=> D-Erythrose 4-phosphate + D-Xylulose 5-phosphate (R01067, EC 2.2.1.1). Catalysed by transketolase: MS3_00001994.
2. D-Erythrose 4-phosphate + D-Fructose 6-phosphate <=> Sedoheptulose 7-phosphate + D-Glyceraldehyde 3-phosphate. Sedoheptulose 7-phosphate + D-Glyceraldehyde 3-phosphate <=> D-Erythrose 4-phosphate + D-Fructose 6-phosphate (R08575, EC 2.2.1.2). Catalysed by transaldolase: TALDO1 (MS3_00009379).
3. Sedoheptulose 7-phosphate + D-Glyceraldehyde 3-phosphate <=> D-Ribose 5-phosphate + D-Xylulose 5-phosphate (R01641, EC 2.2.1.1). Catalysed by transketolase: MS3_00001994.
4. D-Xylulose 5-phosphate <=> D-Ribulose 5-phosphate. D-Ribulose 5-phosphate <=> D-Xylulose 5-phosphate (R01529, EC 5.1.3.1). Catalysed by ribulose-phosphate 3-epimerase: MS3_00006984.
5. D-Ribulose 5-phosphate <=> D-Ribose 5-phosphate. Reaction R01056. No gene is listed for this step.

## Further reactions
- L-Methionine => S-Adenosyl-L-methionine. Orthophosphate + Diphosphate + S-Adenosyl-L-methionine <=> ATP + L-Methionine + H2O (R00177, EC 2.5.1.6). Catalysed by S-adenosylmethionine synthetase: MAT1A (MS3_00008801).
- N-Acetylornithine => L-Ornithine. N-Acetylornithine + H2O <=> Acetate + L-Ornithine (R00669, EC 3.5.1.14). Catalysed by aminoacylase: ACY1 (MS3_00003253).
- D-Fructose 6-phosphate <=> D-Fructose 1,6-bisphosphate. ATP + D-Fructose 6-phosphate <=> ADP + D-Fructose 1,6-bisphosphate (R00756, EC 2.7.1.11). Catalysed by 6-phosphofructokinase 1: MS3_00009179.
- D-Fructose 1,6-bisphosphate <=> D-Glyceraldehyde 3-phosphate. D-Fructose 1,6-bisphosphate <=> Glycerone phosphate + D-Glyceraldehyde 3-phosphate (R01068, EC 4.1.2.13). Catalysed by fructose-bisphosphate aldolase, class I: MS3_00007394.
- Phenylpyruvate => L-Phenylalanine. L-Phenylalanine + 2-Oxoglutarate <=> Phenylpyruvate + L-Glutamate (R00694, EC 2.6.1.1). Catalysed by aspartate aminotransferase, cytoplasmic: GOT1 (MS3_00006701); aspartate aminotransferase, mitochondrial: GOT2 (MS3_00009096).
- 3-(4-Hydroxyphenyl)pyruvate => L-Tyrosine. L-Tyrosine + 2-Oxoglutarate <=> 3-(4-Hydroxyphenyl)pyruvate + L-Glutamate (R00734, EC 2.6.1.1). Catalysed by aspartate aminotransferase, cytoplasmic: GOT1; aspartate aminotransferase, mitochondrial: GOT2.
- D-Ribose 5-phosphate => 5-Phospho-alpha-D-ribose 1-diphosphate. ATP + D-Ribose 5-phosphate <=> AMP + 5-Phospho-alpha-D-ribose 1-diphosphate (R01049, EC 2.7.6.1). Catalysed by ribose-phosphate pyrophosphokinase: PRPS1 (MS3_00006996).
- Pyruvate => Oxaloacetate. ATP + Pyruvate + HCO3- <=> ADP + Orthophosphate + Oxaloacetate (R00344, EC 6.4.1.1). Catalysed by pyruvate carboxylase: PYC1_1 (MS3_00005353).
- L-Aspartate <=> Oxaloacetate. L-Aspartate + 2-Oxoglutarate <=> Oxaloacetate + L-Glutamate (R00355, EC 2.6.1.1). Catalysed by aspartate aminotransferase, cytoplasmic: GOT1; aspartate aminotransferase, mitochondrial: GOT2.
- L-Glutamate => L-Glutamine. ATP + L-Glutamate + Ammonia <=> ADP + Orthophosphate + L-Glutamine (R00253, EC 6.3.1.2). Catalysed by glutamine synthetase: MS3_00002051.
- Glycine <=> L-Serine. 5,10-Methylenetetrahydrofolate + Glycine + H2O <=> Tetrahydrofolate + L-Serine (R00945, EC 2.1.2.1). Catalysed by glycine hydroxymethyltransferase: SHMT2_1 (MS3_00001692).
- 2-Oxoglutarate <=> L-Glutamate. L-Alanine + 2-Oxoglutarate <=> Pyruvate + L-Glutamate (R00258, EC 2.6.1.2). Catalysed by alanine transaminase: GPT2_1 (MS3_00002947), GPT2_3 (MS3_00004248).
- (S)-1-Pyrroline-5-carboxylate => L-Proline. L-Proline + NAD+ <=> (S)-1-Pyrroline-5-carboxylate + NADH + H+ (R01248, EC 1.5.1.2). Catalysed by pyrroline-5-carboxylate reductase: PROC1_1.

## Modules complete in this genome
- Cysteine biosynthesis, homocysteine + serine => cysteine (M00338)
- Citrate cycle, first carbon oxidation, oxaloacetate => 2-oxoglutarate (M00010)
- PRPP biosynthesis, ribose-5P => PRPP (M00005)
- Proline biosynthesis, glutamate => proline (M00015)
